Alternate Carbon Metabolism in an organism or community that the file does not name
Subsystem of bin21.mdl (vicru93/Community-scale-metabolic-modelling-in-AD), a genome-scale metabolic model of an organism or community that the file does not name. It holds 5 reactions and 8 genes.
The model file names no subsystems; reactions are grouped by the subsystem or pathway that their identifiers have in BiGG, VMH, KEGG or MetaCyc, so a group may be only a fragment of its pathway.

1. Lactose galactohydrolase, EC 3.2.1.108, 3.2.1.23
   H2O + LACT ⇌ D-Glucose + Galactose  (cytosol)
   Genes: bin21.fa_assembly.RAST.CDS.32 and bin21.fa_assembly.RAST.CDS.32_mRNA

2. D-mannose-6-phosphate aldose-ketose-isomerase, EC 5.3.1.8
   D-mannose-6-phosphate ⇌ D-fructose-6-phosphate  (cytosol)
   Genes: bin21.fa_assembly.RAST.CDS.1236_mRNA and bin21.fa_assembly.RAST.CDS.1236

3. Glycerone phosphate phosphohydrolase (alkaline optimum), EC 3.1.3.1, 3.1.3.2
   H2O + Glycerone-phosphate → Phosphate + Glycerone  (cytosol)
   Genes: bin21.fa_assembly.RAST.CDS.1524 and bin21.fa_assembly.RAST.CDS.1524_mRNA

4. Maltodextrin phosphorylase (maltohexaose)
   Phosphate + Maltohexaose ⇌ Glucose-1-phosphate + Maltopentaose  (cytosol)
   Genes: bin21.fa_assembly.RAST.CDS.916_mRNA and bin21.fa_assembly.RAST.CDS.916

5. Maltodextrin phosphorylase (maltopentaose)
   Phosphate + Maltopentaose ⇌ Glucose-1-phosphate + Maltotetraose  (cytosol)
   Genes: bin21.fa_assembly.RAST.CDS.916_mRNA and bin21.fa_assembly.RAST.CDS.916

Genes: bin21.fa_assembly.RAST.CDS.32, bin21.fa_assembly.RAST.CDS.32_mRNA, bin21.fa_assembly.RAST.CDS.916_mRNA, bin21.fa_assembly.RAST.CDS.916, bin21.fa_assembly.RAST.CDS.1236_mRNA, bin21.fa_assembly.RAST.CDS.1236, bin21.fa_assembly.RAST.CDS.1524, bin21.fa_assembly.RAST.CDS.1524_mRNA